Vitamin B6 metabolism in Escherichia coli E22
Subsystem of AGORA2 Escherichia coli E22, a genome-scale metabolic model of Escherichia coli E22, version 2.01. It holds 14 reactions and 18 genes.

1. Erythrose 4-phosphate dehydrogenase, EC 1.2.1.72
   D-Erythrose 4-phosphate + H2O + NAD+ <-> 4-Phospho-D-erythronate + 2 H+ + NADH  (cytosol)
   Genes: ECE22_RS05525 or (ECE22_RS10125 or WP_000218480.1)
   MetaNetX MNXR1822

2. Erythronate 4-phosphate (4per) dehydrogenase, EC 1.1.1.290
   4-Phospho-D-erythronate + NAD+ <-> H+ + NADH + 2-Oxo-3-hydroxy-4-phosphobutanoate  (cytosol)
   Genes: WP_000699121.1 or ECE22_RS03965
   MetaNetX MNXR4160

3. O-Phospho-4-hydroxy-L-threonine:2-oxoglutarate aminotransferase, EC 2.6.1.52
   L-glutamate + 2-Oxo-3-hydroxy-4-phosphobutanoate <-> 2-Oxoglutarate + O-Phospho-4-hydroxy-L-threonine  (cytosol)
   Genes: ECE22_RS15980
   MetaNetX MNXR32039

4. 4-Hydroxy-L-threonine synthase, EC 4.2.3.1
   H2O + O-Phospho-4-hydroxy-L-threonine -> 4-Hydroxy-L-threonine + phosphate  (cytosol)
   Genes: ECE22_RS21270 or WP_000781067.1
   MetaNetX MNXR239

5. NAD-dependent threonine 4-phosphate dehydrogenase, EC 1.1.1.262
   NAD+ + O-Phospho-4-hydroxy-L-threonine <-> 2-Amino-3-oxo-4-phosphonooxybutyrate + H+ + NADH  (cytosol)
   Genes: (WP_000241259.1 or ECE22_RS24470) or (ECE22_RS24470 or WP_000241259.1)
   MetaNetX MNXR85368

6. 4-hydroxythreonine-4-phosphate dehydrogenase, EC 1.1.1.262
   2-Amino-3-oxo-4-phosphonooxybutyrate + H+ -> 3-Amino-2-oxopropyl phosphate + CO2  (cytosol)
   Genes: ECE22_RS24470 or WP_000241259.1
   MetaNetX MNXR85587

7. pyridoxine 5-phosphate synthase, EC 2.6.99.2
   3-Amino-2-oxopropyl phosphate + 1-deoxy-D-xylulose 5-phosphate -> 2 H2O + H+ + Pyridoxine 5-phosphate + phosphate  (cytosol)
   Genes: ECE22_RS12820 or WP_001297412.1
   MetaNetX MNXR8716

8. Pyridoxine 5-Phosphate Oxidase, EC 1.4.3.5
   O2 + Pyridoxine 5-phosphate -> Hydrogen peroxide + Pyridoxal 5-phosphate  (cytosol)
   Genes: ECE22_RS17490
   MetaNetX MNXR4138

9. pyridoxine 5-phosphate oxidase (anaerboic, EC 1.4.3.5
   NAD+ + Pyridoxine 5-phosphate -> H+ + NADH + Pyridoxal 5-phosphate  (cytosol)

10. 4-(phosphonooxy)threonine:NAD oxidoreductase
   NAD+ + O-Phospho-4-hydroxy-L-threonine <-> 3-Amino-2-oxopropyl phosphate + CO2 + NADH  (cytosol)
   Genes: ECE22_RS24470 or WP_000241259.1

11. Pyridoxamine Kinase, EC 2.7.1.35
   ATP + Pyridoxamine -> ADP + H+ + Pyridoxamine 5-phosphate  (cytosol)
   Genes: (ECE22_RS17480 or WP_000789751.1 or ECE22_RS16170) or (WP_000241660.1 or ECE22_RS21265)
   Rhea 25107; KEGG R02493; MetaNetX MNXR103357

12. Pyridoxamine 5-Phosphate Oxidase, EC 1.4.3.5
   H2O + O2 + Pyridoxamine 5-phosphate -> Hydrogen peroxide + Ammonium + Pyridoxal 5-phosphate  (cytosol)
   Genes: ECE22_RS17490
   MetaNetX MNXR84084

13. Pyridoxal Kinase, EC 2.7.1.35
   ATP + Pyridoxal -> ADP + H+ + Pyridoxal 5-phosphate  (cytosol)
   Genes: (ECE22_RS17480 or ECE22_RS16170 or WP_000789751.1) or (WP_000241660.1 or ECE22_RS21265)
   Rhea 10227; KEGG R00174; MetaNetX MNXR103361

14. Pyridoxine Kinase, EC 2.7.1.35
   ATP + Pyridoxine -> ADP + H+ + Pyridoxine 5-phosphate  (cytosol)
   Genes: (ECE22_RS17480 or ECE22_RS16170 or WP_000789751.1) or (ECE22_RS21265 or WP_000241660.1)
   Rhea 25111; KEGG R01909; MetaNetX MNXR103362